One subsystem of Path2Models BMID000000142203, a genome-scale metabolic model of Bacillus thuringiensis HD-771: 22 reactions and 23 genes.
The model assigns no subsystems; reactions are grouped by the KEGG pathway of their KEGG reaction, so a group may be only a fragment of its pathway. Arrows are two-way because the pipeline did not curate directions.

1. L-Glutamate:ammonia ligase (ADP-forming), EC 6.3.1.2
   H(+) + L-glutamine zwitterion + ADP + phosphate <=> NH4(+) + ATP + L-glutamate  (intracellular)
   Genes: BTG_00885 or BTG_03640 or BTG_18670

2. L-Glutamate:NADP+ oxidoreductase (transaminating), EC 1.4.1.13
   H(+) + 2-oxoglutarate + L-glutamine zwitterion + NADPH <=> NADP(+) + 2 L-glutamate  (intracellular)
   Genes: BTG_18520 or BTG_13015 or BTG_13290 or BTG_08860 or BTG_12225 or BTG_15265

3. L-glutamate:NAD+ oxidoreductase (transaminating), EC 1.4.1.14
   H(+) + NADH(2-) + 2-oxoglutarate + L-glutamine zwitterion <=> NAD(+) + 2 L-glutamate  (intracellular)
   Genes: BTG_18520 or BTG_13015 or BTG_13290 or BTG_08860 or BTG_12225 or BTG_15265

4. L-glutamate:NAD+ oxidoreductase (deaminating), EC 1.4.1.2, 1.4.1.3, 1.4.1.4
   H2O + NAD(+) + L-glutamate <=> H(+) + NADH(2-) + NH4(+) + 2-oxoglutarate  (intracellular)
   Genes: BTG_13290 or BTG_13015 or BTG_18520

5. L-Glutamate:NADP+ oxidoreductase (deaminating), EC 1.4.1.13, 1.4.1.2, 1.4.1.3, 1.4.1.4
   H2O + NADP(+) + L-glutamate <=> H(+) + NH4(+) + 2-oxoglutarate + NADPH  (intracellular)
   Genes: BTG_13015 or BTG_13290 or BTG_18520

6. Formamide amidohydrolase, EC 3.5.1.49
   formamide + H2O <=> NH4(+) + formate  (intracellular)
   Genes: BTG_29735

7. ammonia:NAD+ oxidoreductase, EC 1.7.1.10, 1.7.99.1
   2 H(+) + NADH(2-) + hydroxylamine <=> NH4(+) + H2O + NAD(+)  (intracellular)
   Genes: BTG_02380

8. NIRBD-RXN.c, EC 1.6.6.-, 1.7.1.4
   5 H(+) + 3 NADH(2-) + nitrite <=> NH4(+) + 2 H2O + 3 NAD(+)  (intracellular)
   Genes: BTG_09205 or BTG_09210

9. nitrite:NAD+ oxidoreductase, EC 1.17.3.2, 1.7.1.1, 1.7.1.2
   H(+) + NADH(2-) + nitrate <=> nitrite + H2O + NAD(+)  (intracellular)
   Genes: BTG_09280 or BTG_09285 or BTG_09290 or BTG_09295

10. nitrite:acceptor oxidoreductase, EC 1.7.99.4
   nitrite + H2O + an oxidized electron acceptor <=> nitrate + AH2  (intracellular)
   Genes: BTG_09280 or BTG_09285 or BTG_09290 or BTG_09295

11. nitrite:ferredoxin oxidoreductase, EC 1.7.7.2
   nitrite + 2 oxidized ferredoxin + H2O <=> 2 reduced ferredoxin + nitrate  (intracellular)
   Genes: BTG_09280 or BTG_09285 or BTG_09290 or BTG_09295

12. reduced ferredoxin:dinitrogen oxidoreductase (ATP-hydrolysing), EC 1.18.6.1
   8 H(+) + 8 reduced ferredoxin + 16 H2O + 16 ATP + dinitrogen <=> 2 NH4(+) + 8 oxidized ferredoxin + 16 ADP + 16 phosphate + H2  (intracellular)
   Genes: BTG_01675 or BTG_13865

13. Ammonia:ferredoxin oxidoreductase, EC 1.7.7.1
   7 H(+) + nitrite + 6 reduced ferredoxin <=> NH4(+) + 6 oxidized ferredoxin + 2 H2O  (intracellular)
   Genes: BTG_09205 or BTG_09210

14. Nitrite reductase (NAD(P)H), EC 1.7.1.4
   5 H(+) + nitrite + 3 NADPH <=> NH4(+) + 2 H2O + 3 NADP(+)  (intracellular)
   Genes: BTG_09205 or BTG_09210

15. nitrite:NADP+ oxidoreductase, EC 1.7.1.1, 1.7.1.2, 1.7.1.3
   H(+) + nitrate + NADPH <=> nitrite + H2O + NADP(+)  (intracellular)
   Genes: BTG_09280 or BTG_09285 or BTG_09290 or BTG_09295

16. ethylnitronate:oxygen 2-oxidoreductase (nitrite-forming), EC 1.13.12.16
   H(+) + nitrite + H2O + flavin mononucleotide + acetaldehyde <=> FMNH2 + nitroethane + dioxygen  (intracellular)
   Genes: BTG_13905

17. ammonia:ferricytochrome-c oxidoreductase, EC 1.7.2.2
   6 H(+) + nitrite + 6 ferrocytochrome c <=> NH4(+) + 2 H2O + 6 ferricytochrome c  (intracellular)
   Genes: BTG_09205 or BTG_09210

18. Reduced flavodoxin:dinitrogen oxidoreductase (ATP-hydrolysing), EC 1.19.6.1
   H2O + ATP + 6 a reduced flavodoxin + dinitrogen <=> 2 NH4(+) + 6 an oxidized flavodoxin + ADP + phosphate  (intracellular)
   Genes: BTG_01675 or BTG_13865

19. Carbon-dioxide:ammonia ligase (ADP-forming,carbamate-phosphorylating), EC 6.3.4.16
   3 H(+) + carbamoyl phosphate(2-) + 2 ADP + phosphate <=> CO(2) + NH4(+) + H2O + 2 ATP  (intracellular)
   Genes: BTG_19050

20. carbonate hydro-lyase (carbon-dioxide-forming), EC 1.6.5.4, 4.2.1.1
   H(+) + bicarbonate <=> CO(2) + H2O  (intracellular)
   Genes: BTG_24835

21. Cyanate C-N-lyase, EC 4.2.1.104
   H(+) + CO(2) + carbamate <=> H(+) + isocyanic acid + bicarbonate  (intracellular)
   Genes: BTG_23155

22. ATP:carbamate phosphotransferase, EC 2.7.2.2, 6.3.4.16
   ATP + carbamate <=> carbamoyl phosphate(2-) + ADP  (intracellular)
   Genes: BTG_19050

Subsystem: Nitrogen metabolism